One subsystem of C_beijerinckii_791 (DriesClose/Validation-PaRMMoSaHN), a genome-scale metabolic model of an organism or community that the file does not name: 3 reactions and 5 genes.

reaction | equation | compartment | EC | gene rule | PMID
3-aminopropanal:NAD+ oxidoreductase | 2 H+ + NADH + beta-Alanine <-> H2O + NAD + 3-Aminopropanal | cytosol | 1.2.1.5 | HFBJIN_04055 or HFBJIN_10130 or HFBJIN_11770 or HFBJIN_13430 or HFBJIN_25270 | -
4-aminobutanal:NAD+ 1-oxidoreductase | H2O + NAD + 4-Aminobutanal -> 2 H+ + NADH + GABA | cytosol | 1.2.1.19, 1.5.1.35 | HFBJIN_04055 or HFBJIN_10130 or HFBJIN_11770 or HFBJIN_13430 or HFBJIN_25270 | -
1-pyrroline dehydrogenase | 2 H2O + NAD + 1-Pyrroline -> 2 H+ + NADH + GABA | cytosol | 1.2.1.19, 1.5.1.35 | HFBJIN_04055 or HFBJIN_11770 or HFBJIN_13430 or HFBJIN_25270 | -

Subsystem: putrescine degradation V